Cardiolipin Biosynthesis CL(a-13:0/i-20:0/i-16:0/a-15:0) (SMP0048015, PW048921)

Organism: Homo sapiens
Category: Disease

Reactions and transport:
1. NADH + Dihydroxyacetone phosphate + Hydrogen Ion => NAD + Glycerol 3-phosphate; catalyst: Glycerol-3-phosphate dehydrogenase [NAD(+)], cytoplasmic (GPD1)
2. Anteisotridecanoyl-CoA + Glycerol 3-phosphate => Coenzyme A + LPA(a-13:0/0:0); catalyst: Glycerol-3-phosphate acyltransferase 1, mitochondrial (GPAM)
3. LPA(a-13:0/0:0) + Isoeicosanoyl-CoA => Coenzyme A + PA(a-13:0/i-20:0); catalyst: 1-acyl-sn-glycerol-3-phosphate acyltransferase epsilon (AGPAT5)
4. Cytidine triphosphate + PA(a-13:0/i-20:0) => CDP-DG(a-13:0/i-20:0) + Pyrophosphate; catalyst: Phosphatidate cytidylyltransferase 2 (CDS2); EC 2.7.7.41
5. CDP-DG(a-13:0/i-20:0) + Glycerol 3-phosphate => Cytidine monophosphate + PGP(a-13:0/i-20:0); catalyst: CDP-diacylglycerol--glycerol-3-phosphate 3-phosphatidyltransferase, mitochondrial (PGS1); EC 2.7.8.5
6. Water + PGP(a-13:0/i-20:0) => PG(a-13:0/i-20:0) + Phosphate; catalyst: Phosphatidylglycerophosphatase and protein-tyrosine phosphatase 1 (PTPMT1)
7. PG(a-13:0/i-20:0) + CDP-DG(i-16:0/a-15:0) => Cytidine monophosphate + CL(a-13:0/i-20:0/i-16:0/a-15:0); catalyst: Cardiolipin synthase (CRLS1)

Linked pathways:
Glycolysis via Dihydroxyacetone phosphate

Proteins:
Phosphatidate cytidylyltransferase 2 (CDS2, O95674); Cardiolipin synthase (CRLS1, Q9UJA2); CDP-diacylglycerol--glycerol-3-phosphate 3-phosphatidyltransferase, mitochondrial (PGS1, Q32NB8); Glycerol-3-phosphate acyltransferase 1, mitochondrial (GPAM, Q9HCL2); Glycerol-3-phosphate dehydrogenase [NAD(+)], cytoplasmic (GPD1, P21695); Phosphatidylglycerophosphatase and protein-tyrosine phosphatase 1 (PTPMT1, Q8WUK0); 1-acyl-sn-glycerol-3-phosphate acyltransferase epsilon (AGPAT5, Q9NUQ2)

Metabolites:
Anteisotridecanoyl-CoA; CDP-DG(a-13:0/i-20:0); CDP-DG(i-16:0/a-15:0); CL(a-13:0/i-20:0/i-16:0/a-15:0); Coenzyme A; Cytidine monophosphate; Cytidine triphosphate; Dihydroxyacetone phosphate; Glycerol 3-phosphate; Hydrogen Ion; Isoeicosanoyl-CoA; LPA(a-13:0/0:0); NAD; NADH; PA(a-13:0/i-20:0); PG(a-13:0/i-20:0); PGP(a-13:0/i-20:0); Phosphate; Pyrophosphate; Water

Summary:
Cardiolipin (CL) is an important component of the inner mitochondrial membrane where it constitutes about 20% of the total lipid composition. It is essential for the optimal function of numerous enzymes that are involved in mitochondrial energy metabolism. (Wikipedia) Cardiolipin biosynthesis occurs mainly in the mitochondria, but there also exists an alternative synthesis route for CDP-diacylglycerol that takes place in the endoplasmic reticulum. This second route may supplement this pathway. All membrane-localized enzymes are coloured dark green in the image. First, dihydroxyacetone phosphate (or glycerone phosphate) from glycolysis is used by the cytosolic enzyme glycerol-3-phosphate dehydrogenase [NAD(+)] to synthesize sn-glycerol 3-phosphate. Second, the mitochondrial outer membrane enzyme glycerol-3-phosphate acyltransferase esterifies an acyl-group to the sn-1 position of sn-glycerol 3-phosphate to form 1-acyl-sn-glycerol 3-phosphate (lysophosphatidic acid or LPA). Third, the enzyme 1-acyl-sn-glycerol-3-phosphate acyltransferase converts LPA into phosphatidic acid (PA or 1,2-diacyl-sn-glycerol 3-phosphate) by esterifying an acyl-group to the sn-2 position of the glycerol backbone. PA is then transferred to the inner mitochondrial membrane to continue cardiolipin synthesis. Fourth, magnesium-dependent phosphatidate cytidylyltransferase catalyzes the conversion of PA into CDP-diacylglycerol. Fifth, CDP-diacylglycerol--glycerol-3-phosphate 3-phosphatidyltransferase synthesizes phosphatidylglycerophosphate (PGP). Sixth, phosphatidylglycerophosphatase and protein-tyrosine phosphatase dephosphorylates PGP to form phosphatidylglycerol (PG). Last, cardiolipin synthase catalyzes the synthesis of cardiolipin by transferring a phosphatidyl group from a second CDP-diacylglycerol to PG. It requires a divalent metal cation cofactor. Newly synthesized cardiolipins undergo remodeling, a process carried out by the enzyme tafazzin. A mutated tafazzin gene disrupts this post-synthetic remodeling and causes Barth syndrome (BTHS), an X-linked human disease (PMID: 16973164). BTHS patients seem to lack acyl specificity and consequently, many potential cardiolipin species can exist (PMID: 16226238).

References:
PMID 16678169, PMID 21173190, PMID 22409430, PMID 18238778, PMID 16460752, PMID 24549054, PMID 7772607, PMID 14702039, PMID 17974005